Ralstonia_solanacearum_GMI1000_SEED_model (yw595/SEED): Polyamine Metabolism
Organism: Ralstonia pseudosolanacearum GMI1000
5 reactions and 5 genes.

1. L-Arginine carboxy-lyase (rxn00405), EC 4.1.1.19
   L-Arginine + H+ → CO2 + Agmatine  (cytosol)
   Genes: peg.2365

2. S-Adenosyl-L-methionine carboxy-lyase (rxn00127), EC 4.1.1.50
   S-Adenosyl-L-methionine + H+ → CO2 + S-Adenosylmethioninamine  (cytosol)
   Genes: peg.4731

3. S-Adenosylmethioninamine:putrescine 3-aminopropyltransferase (rxn01406), EC 2.5.1.16
   Putrescine + S-Adenosylmethioninamine ⇌ H+ + 5-Methylthioadenosine + Spermidine  (cytosol)
   Genes: (peg.4744) or (peg.4775)

4. Methylthioadenosine methylthioribohydrolase (rxn01021), EC 3.2.2.9
   H2O + 5-Methylthioadenosine ⇌ Adenine + 5-Methylthio-D-ribose  (cytosol)
   Genes: peg.3372

5. L-Ornithine carboxy-lyase (rxn00470), EC 4.1.1.17
   Ornithine + H+ → CO2 + Putrescine  (cytosol)
   Genes: peg.2365